Exchange/demand reaction in Staphylococcus aureus M0964
Subsystem of AGORA2 Staphylococcus aureus M0964, a genome-scale metabolic model of Staphylococcus aureus M0964, version 2.01. It holds 177 reactions and 112 genes.

- ATP + H2O -> ADP + H+ + phosphate in the cytosol. Demand for ATP, Cytosolic, no gene assigned.
- -> DNA replication in the cytosol. DNA replication, encoded by (WUM_RS14330 or WUM_RS07885 or WUM_RS05590) and WUM_RS13475 and WUM_RS11620 and WUM_RS11740 and unknown gene and WUM_RS06010 and WUM_RS10315 and WUM_RS17360 and WUM_RS11290 and WUM_RS17380 and WUM_RS17375 and WUM_RS10880 and WUM_RS09600 and WUM_RS12320 and WUM_RS10310 and WUM_RS13480 and WUM_RS09790 and WUM_RS11295 and WUM_RS12205 and WUM_RS17355 and WUM_RS06050 and unknown gene and WUM_RS09705.
- -> Protein biosynthesis in the cytosol. Protein biosynthesis, encoded by WUM_RS12400 and WUM_RS09905 and WUM_RS17350 and unknown gene and WUM_RS11960 and WUM_RS09180 and WUM_RS12185 and WUM_RS12590 and WUM_RS15050 and WUM_RS08545 and WUM_RS14925 and WUM_RS15085 and WUM_RS13460 and WUM_RS09505 and WUM_RS09820 and WUM_RS06175 and WUM_RS09235 and unknown gene and WUM_RS09230 and WUM_RS05585 and WUM_RS12110 and WUM_RS09740 and WUM_RS15000 and WUM_RS17395 and WUM_RS15030 and (WUM_RS11565 or WUM_RS17790 or WUM_RS10220) and WUM_RS09725 and WUM_RS17425 and WUM_RS15040 and WUM_RS12040 and WUM_RS10790 and WUM_RS13455 and WUM_RS06345 and WUM_RS12180 and WUM_RS06435 and WUM_RS12200 and WUM_RS15065 and WUM_RS15035 and WUM_RS06355 and WUM_RS15090 and WUM_RS14445 and WUM_RS11900 and WUM_RS09615 and WUM_RS14990 and WUM_RS15005 and WUM_RS15025 and WUM_RS14970 and WUM_RS14920 and WUM_RS06400 and WUM_RS11735 and WUM_RS15075 and WUM_RS09655 and WUM_RS11955 and WUM_RS06430 and WUM_RS14995 and WUM_RS15045 and WUM_RS15015 and WUM_RS15060 and WUM_RS06735 and WUM_RS12450 and (WUM_RS10225 or WUM_RS15020) and WUM_RS15080 and WUM_RS05595 and WUM_RS15055 and WUM_RS14960 and unknown gene and WUM_RS12030 and WUM_RS14950 and WUM_RS13450 and WUM_RS11685 and WUM_RS06080 and WUM_RS06395 and WUM_RS15010 and (WUM_RS06215 or WUM_RS0102965) and WUM_RS14965 and WUM_RS06405 and WUM_RS15070.
- -> RNA transcription in the cytosol. RNA transcription, encoded by WUM_RS14955 and WUM_RS17455 and WUM_RS09735 and WUM_RS10805 and WUM_RS17345 and unknown gene and WUM_RS06420 and WUM_RS17450 and WUM_RS11615 and unknown gene and WUM_RS09700 and WUM_RS06415 and WUM_RS09870.
Boundary reactions, cytosol, leaves the system: 4-Hydroxy-benzyl alcohol; 5-deoxyribose; 5-Methylthio-D-ribose; S-Adenosyl-4-methylthio-2-oxobutanoate; Hydroquinone; Sodium; Biotin; 5-Deoxyadenosine; teichuronic acid (GlcA + GalNac, 45 repeating unit).
Boundary reactions, cytosol, both ways: 4,5-dihydroxy-2,3-pentanedione; Produced biomass; Peptidoglycan polymer (n-1 subunits); Sulfur.
Boundary reactions, extracellular space, both ways: 2-Oxobutanoate; 5-Aminosalicylic Acid (Mesalamine); Acetate; N-Acetyl-5-Aminosalicylic Acid; Acetaldehyde; N-acetyl-D-glucosamine; N-Acetylisoniazid; N-acetylneuraminate; (R)-Acetoin; Adenine; Adenosine; Adenosylcobalamin; 2-Oxoglutarate; D-alanine; L-alanine; L-alanyl-L-aspartate; L-alanyl-L-glutamine; L-alanyl-L-glutamate; L-alanylglycine; L-alanyl-L-histidine; L-alanyl-L-leucine; L-alanyl-L-threonine; L-arabinose; Arbutin; L-arginine; Arsenobetaine; arsenite; arsenate; L-aspartate; Biotin; benzoate; Benzamide; calcium(2+); Cob(I)alamin; Cadmium; L-cysteinylglycine; Choline; Choline sulfate; Citrate; Chloride; Carbon dioxide; Co2+; L-Carnitine; crotonobetaine; Cu2+; L-cysteine; Cytidine; 2-deoxyadenosine; Deoxycytidine; Gemcitabine; 2,2-Difluorodeoxyuridine; Deoxyguanosine; Diacetyl; Deoxyinosine; 2-deoxy-D-ribose; Deoxyuridine; Ethanol; formaldehyde; Fe2+; Fe3+; Ferrichrome; Folate; Formate; D-Fructose; L-Fucose 1-phosphate; D-Glucose 6-phosphate; D-Galactose; galactitol; D-Glucosamine; gamma-butyrobetaine; D-glucose; D-gluconate; L-glutamine; L-glutamate; Glycine; Glycyl-L-asparagine; Glycyl-L-aspartate; glycine betaine; Glycerol; Glycerol 3-phosphate; Gly-Cys; Glycyl-L-glutamine; Glycyl-L-glutamate; Glycylleucine; Glycyl-L-methionine; Glycylphenylalanine; Glycylproline; Glycyl-L-tyrosine; proton; Water; Hydrogen sulfide; Hg2+; L-histidine; L-isoleucine; Inosine; Isoniazid; potassium; D-lactate; L-lactate; Lactose; L-leucine; L-lysine; L-malate; Maltose; Maltohexaose; maltotriose; D-Mannose; D-Mannose 6-phosphate; methanol; D-Methionine; L-methionine; L-methionyl-L-alanine; L-methionine-R-sulfoxide; L-Methionine Sulfoxide; magnesium; Mn2+; D-Mannitol; Menaquinone 7; Menaquinone 8; Sodium; Nicotinate; Nicotinamide; Ammonium; nickel; Nitrite; Nitrate; O2; Ornithine; Lead; Protoheme; hydrogenphosphate; Pimelate; (R)-Pantothenate; Diphosphate; L-proline; Putrescine; R406; R788 (Fostamatinib); D-ribose; Riboflavin; Salicin; D-glucitol; D-serine; L-serine; Siroheme; sulfate; Spermidine; Succinate; Sucrose; Thiamin.
Boundary reactions, extracellular space, both ways: Thymidine; trimethylamine; Trimethylamine N-oxide; Trehalose; uracil; Urea; Uridine; L-valine; Xanthine; Zinc.

Genes: WUM_RS14330, WUM_RS07885, WUM_RS05590, WUM_RS13475, WUM_RS11620, WUM_RS11740, WUM_RS06010, WUM_RS10315, WUM_RS17360, WUM_RS11290, WUM_RS17380, WUM_RS17375, WUM_RS10880, WUM_RS09600, WUM_RS12320, WUM_RS10310, WUM_RS13480, WUM_RS09790, WUM_RS11295, WUM_RS12205, WUM_RS17355, WUM_RS06050, WUM_RS09705, WUM_RS12400, WUM_RS09905, WUM_RS17350, WUM_RS11960, WUM_RS09180, WUM_RS12185, WUM_RS12590, WUM_RS15050, WUM_RS08545, WUM_RS14925, WUM_RS15085, WUM_RS13460, WUM_RS09505, WUM_RS09820, WUM_RS06175, WUM_RS09235, WUM_RS09230, WUM_RS05585, WUM_RS12110, WUM_RS09740, WUM_RS15000, WUM_RS17395, WUM_RS15030, WUM_RS11565, WUM_RS17790, WUM_RS10220, WUM_RS09725, WUM_RS17425, WUM_RS15040, WUM_RS12040, WUM_RS10790, WUM_RS13455, WUM_RS06345, WUM_RS12180, WUM_RS06435, WUM_RS12200, WUM_RS15065, WUM_RS15035, WUM_RS06355, WUM_RS15090, WUM_RS14445, WUM_RS11900, WUM_RS09615, WUM_RS14990, WUM_RS15005, WUM_RS15025, WUM_RS14970, WUM_RS14920, WUM_RS06400, WUM_RS11735, WUM_RS15075, WUM_RS09655, WUM_RS11955, WUM_RS06430, WUM_RS14995, WUM_RS15045, WUM_RS15015, WUM_RS15060, WUM_RS06735, WUM_RS12450, WUM_RS10225, WUM_RS15020, WUM_RS15080, WUM_RS05595, WUM_RS15055, WUM_RS14960, WUM_RS12030, WUM_RS14950, WUM_RS13450, WUM_RS11685, WUM_RS06080, WUM_RS06395, WUM_RS15010, WUM_RS06215, WUM_RS0102965, WUM_RS14965, WUM_RS06405, WUM_RS15070, WUM_RS14955, WUM_RS17455, WUM_RS09735, WUM_RS10805, WUM_RS17345, WUM_RS06420, WUM_RS17450, WUM_RS11615, WUM_RS09700, WUM_RS06415, WUM_RS09870